Purine synthesis in Escherichia coli PA8
Subsystem of AGORA2 Escherichia coli PA8, a genome-scale metabolic model of Escherichia coli PA8, version 2.01. It holds 13 reactions and 11 genes.

1. adenylsuccinate lyase, EC 4.3.2.2
   N6-(1,2-Dicarboxyethyl)-AMP ⇌ AMP + Fumarate  (cytosol)
   Genes: ECPA8_RS16080

2. adenylosuccinate lyase, EC 4.3.2.2
   (S)-2-[5-Amino-1-(5-phospho-D-ribosyl)imidazole-4-carboxamido]succinate ⇌ 5-Amino-1-(5-Phospho-D-ribosyl)imidazole-4-carboxamide + Fumarate  (cytosol)
   Genes: ECPA8_RS16080

3. Phosphoribosylaminoimidazolecarboxamide Formyltransferase, EC 2.1.2.3
   10-Formyltetrahydrofolate + 5-Amino-1-(5-Phospho-D-ribosyl)imidazole-4-carboxamide ⇌ 5-Formamido-1-(5-phospho-D-ribosyl)imidazole-4-carboxamide + 5,6,7,8-Tetrahydrofolate  (cytosol)
   Genes: 1005492.3.5040_12.peg

4. IMP Cyclohydrolase, EC 2.1.2.3, 3.5.4.10
   H2O + IMP ⇌ 5-Formamido-1-(5-phospho-D-ribosyl)imidazole-4-carboxamide  (cytosol)
   Genes: 1005492.3.5040_12.peg

5. Glutamine Phosphoribosyldiphosphate Amidotransferase, EC 2.4.2.14
   L-glutamine + H2O + 5-Phospho-alpha-D-ribose 1-diphosphate → L-glutamate + Diphosphate + 5-Phospho-beta-D-ribosylamine  (cytosol)
   Genes: 1005492.3.3242.peg

6. phosphoribosylglycinamide synthetase, EC 6.3.4.13
   ATP + Glycine + 5-Phospho-beta-D-ribosylamine → ADP + N1-(5-Phospho-D-ribosyl)glycinamide + H+ + phosphate  (cytosol)
   Genes: 1005492.3.5039.peg

7. phosphoribosylglycinamide formyltransferase, irreversible, EC 2.1.2.2
   10-Formyltetrahydrofolate + N1-(5-Phospho-D-ribosyl)glycinamide → N2-Formyl-N1-(5-phospho-D-ribosyl)glycinamide + H+ + 5,6,7,8-Tetrahydrofolate  (cytosol)
   Genes: 1005492.3.3484_3.peg

8. Phosphoribosylformylglycinamidine Synthase, EC 6.3.5.3
   ATP + N2-Formyl-N1-(5-phospho-D-ribosyl)glycinamide + L-glutamine + H2O → ADP + 2-(Formamido)-N1-(5-phospho-D-ribosyl)acetamidine + L-glutamate + H+ + phosphate  (cytosol)
   Genes: 1005492.3.3551_5_6.peg or 1005492.3.3551_5_6.peg

9. phosphoribosylaminoimidazole synthase, EC 6.3.3.1
   ATP + 2-(Formamido)-N1-(5-phospho-D-ribosyl)acetamidine → ADP + 5-amino-1-(5-phospho-D-ribosyl)imidazole + 2 H+ + phosphate  (cytosol)
   Genes: 1005492.3.3483_8.peg

10. Phosphoribosylaminoimidazole carboxylase, EC 4.1.1.21
   5-amino-1-(5-phospho-D-ribosyl)imidazole + ATP + Bicarbonate → 5-amino-1-(5-phospho-D-ribosyl)imidazole-4-carboxylate + ADP + H+ + phosphate  (cytosol)
   Genes: 1005492.3.933_15.peg

11. phosphoribosylaminoimidazolesuccinocarboxamide synthase, EC 6.3.2.6
   5-amino-1-(5-phospho-D-ribosyl)imidazole-4-carboxylate + L-aspartate + ATP → (S)-2-[5-Amino-1-(5-phospho-D-ribosyl)imidazole-4-carboxamido]succinate + ADP + H+ + phosphate  (cytosol)
   Genes: 1005492.3.3460_10.peg

12. GAR transformylase-T, EC 2.1.2.-
   ATP + Formate + N1-(5-Phospho-D-ribosyl)glycinamide → ADP + N2-Formyl-N1-(5-phospho-D-ribosyl)glycinamide + H+ + phosphate  (cytosol)
   Genes: ECPA8_RS12725

13. Insosine Kinase, EC 2.7.1.73
   ATP + Inosine → ADP + H+ + IMP  (cytosol)
   Genes: ECPA8_RS19765

Genes: ECPA8_RS16080, 1005492.3.5040_12.peg, 1005492.3.933_15.peg, 1005492.3.3484_3.peg, ECPA8_RS12725, 1005492.3.3242.peg, ECPA8_RS19765, 1005492.3.5039.peg, 1005492.3.3483_8.peg, 1005492.3.3460_10.peg, 1005492.3.3551_5_6.peg